Achromobacter xylosoxidans GCA_900475575.1 (cristalzucsd/Achromobacter_xylosoxidans): Histidine metabolism
Organism: Achromobacter xylosoxidans
14 reactions and 18 genes.
The model file names no subsystems; reactions are grouped by the subsystem or pathway that their identifiers have in BiGG, VMH, KEGG or MetaCyc, so a group may be only a fragment of its pathway.

1. Phosphoribosylpyrophosphate synthetase, EC 2.7.6.1
   Alpha-D-Ribose 5-phosphate + ATP ⇌ H+ + 5-Phospho-alpha-D-ribose 1-diphosphate + AMP  (cytoplasm)
   Genes: G_SQG77447__46__1 [SQG77447.1]

2. ATP phosphoribosyltransferase, EC 2.4.2.17
   ATP + 5-Phospho-alpha-D-ribose 1-diphosphate → 1-(5-Phosphoribosyl)-ATP + Diphosphate  (cytoplasm)
   Genes: G_SQG69789__46__1 [SQG69789.1] and G_SQG71544__46__1 [SQG71544.1]

3. Phosphoribosyl-ATP pyrophosphatase, EC 3.6.1.31
   1-(5-Phosphoribosyl)-ATP + H2O → 1-(5-Phosphoribosyl)-AMP + H+ + Diphosphate  (cytoplasm)
   Genes: G_SQG69781__46__1 [SQG69781.1]

4. Phosphoribosyl-AMP cyclohydrolase, EC 3.5.4.19
   1-(5-Phosphoribosyl)-AMP + H2O → 1-(5-Phosphoribosyl)-5-[(5-phosphoribosylamino)methylideneamino]imidazole-4-carboxamide  (cytoplasm)
   Genes: G_SQG69782__46__1 [SQG69782.1]

5. 1-(5-phosphoribosyl)-5-[(5-phosphoribosylamino)methylideneamino)imidazole-4-carboxamide isomerase, EC 5.3.1.16
   1-(5-Phosphoribosyl)-5-[(5-phosphoribosylamino)methylideneamino]imidazole-4-carboxamide ⇌ 5-[(5-phospho-1-deoxyribulos-1-ylamino)methylideneamino]-1-(5-phosphoribosyl)imidazole-4-carboxamide  (cytoplasm)
   Genes: G_SQG69784__46__1 [SQG69784.1]

6. Imidazole-glycerol-3-phosphate synthase, EC 4.1.3.-, 2.4.2.-
   L-Glutamine + 5-[(5-phospho-1-deoxyribulos-1-ylamino)methylideneamino]-1-(5-phosphoribosyl)imidazole-4-carboxamide → H+ + 5-Amino-1-(5-Phospho-D-ribosyl)imidazole-4-carboxamide + D-erythro-1-(Imidazol-4-yl)glycerol 3-phosphate + L-Glutamate  (cytoplasm)
   Genes: G_SQG69785__46__1 [SQG69785.1] and G_SQG69783__46__1 [SQG69783.1]

7. Imidazoleglycerol-phosphate dehydratase, EC 4.2.1.19
   D-erythro-1-(Imidazol-4-yl)glycerol 3-phosphate → 3-(Imidazol-4-yl)-2-oxopropyl phosphate + H2O  (cytoplasm)
   Genes: G_SQG69786__46__1 [SQG69786.1]

8. Histidinol-phosphate transaminase, EC 2.6.1.9
   L-Glutamate + 3-(Imidazol-4-yl)-2-oxopropyl phosphate → 2-Oxoglutarate + L-Histidinol phosphate  (cytoplasm)
   Genes: G_SQG69787__46__1 [SQG69787.1] or G_SQG71539__46__1 [SQG71539.1]

9. Histidinol-phosphatase, EC 3.1.3.15
   L-Histidinol phosphate + H2O → Phosphate + L-Histidinol  (cytoplasm)
   Genes: G_SQG70462__46__1 [SQG70462.1] or G_SQG78248__46__1 [SQG78248.1]

10. Histidinol dehydrogenase, EC 1.1.1.23
   2 NAD+ + H2O + L-Histidinol → 3 H+ + L-Histidine + 2 NADH  (cytoplasm)
   Genes: G_SQG69788__46__1 [SQG69788.1]

11. Histidase r, EC 4.3.1.3
   L-Histidine → Ammonium + Urocanate  (cytoplasm)
   Genes: G_SQG69886__46__1 [SQG69886.1]

12. Urocanase, EC 4.2.1.49
   H2O + Urocanate → 4-Imidazolone-5-propanoate  (cytoplasm)
   Genes: G_SQG69884__46__1 [SQG69884.1]

13. 4 Imidazolone 5 propanoate propionase
   H2O + 4-Imidazolone-5-propanoate → N-Formimino-L-glutamate  (cytoplasm)
   Genes: G_SQG69887__46__1 [SQG69887.1]

14. N Formimino L glutamate formiminohydrolase
   H2O + N-Formimino-L-glutamate → L-Glutamate + Formamide  (cytoplasm)
   Genes: G_SQG72073__46__1 [SQG72073.1]

Genes: G_SQG69788__46__1, G_SQG69786__46__1, G_SQG77447__46__1, G_SQG69781__46__1, G_SQG69782__46__1, G_SQG69787__46__1, G_SQG71539__46__1, G_SQG70462__46__1, G_SQG78248__46__1, G_SQG69886__46__1, G_SQG72073__46__1, G_SQG69784__46__1, G_SQG69884__46__1, G_SQG69789__46__1, G_SQG71544__46__1, G_SQG69785__46__1, G_SQG69783__46__1, G_SQG69887__46__1